Exchange in an organism or community that the file does not name
Subsystem of m_model_modified (jdtibochab/coralme-models), a genome-scale metabolic model of an organism or community that the file does not name. It holds 95 reactions.

Boundary reactions, extracellular space, leaves the system: Acetate; D-Alanine; D-Alanyl-D-alanine; Allantoin; L-Arabinose; alpha-L-Arabinan (3 subunits); L-Arginine; L-Asparagine; L-Aspartate; (R,R)-2,3-Butanediol; butanol; Butyrate (n-C4:0); L-Citrulline; Carbon monoxide; Cytosine; L-Cysteine; Ethanol; D-Fructose; D-Galactose; D-Galactonate; D-Glucose; D-Gluconate; L-Glutamine; L-Glutamate; Glycine; Glycine betaine; Glycerol; L-Histidine; L-Isoleucine; D-Lactate; L-Lactate; L-Leucine; L-Lysine; Maltose; Maltohexaose; D-Mannose; L-Methionine; two linked disacharide tetrapeptide and tripeptide murein units (uncrosslinked, middle of chain); two linked disacharide tetrapeptide murein units (uncrosslinked, middle of chain); two disacharide linked murein units, tetrapeptide corsslinked tetrapeptide (A2pm->D-ala) (middle of chain); three disacharide linked murein units (tetrapeptide crosslinked tetrapeptide (A2pm->D-ala) & tetrapeptide corsslinked tetrapeptide (A2pm->D-ala)) (middle of chain); two linked disacharide pentapeptide and tripeptide murein units (uncrosslinked, middle of chain); two linked disacharide pentapeptide and tetrapeptide murein units (uncrosslinked, middle of chain); two linked disacharide pentapeptide murein units (uncrosslinked, middle of chain); three linked disacharide pentapeptide murein units (uncrosslinked, middle of chain); two disacharide linked murein units, pentapeptide corsslinked tripeptide (A2pm->A2pm) (middle of chain); two disacharide linked murein units, pentapeptide crosslinked tetrapeptide (A2pm->D-ala) (middle of chain); three disacharide linked murein units (pentapeptide crosslinked tetrapeptide (A2pm->D-ala) tetrapeptide corsslinked tetrapeptide (A2pm->D-ala)) (middle of chain); Nitrite; Nitrate; L-Proline; Putrescine; Pyridoxine; D-Ribose; L-Rhamnose; D-Serine; L-Serine; Spermidine; L-Tryptophan; Undecaprenyl-diphospho-N-acetylmuramoyl-(N-acetylglucosamine)-L-ala-D-glu-meso-2,6-diaminopimeloyl-D-ala-D-ala; Undecaprenyl diphosphate; Undecaprenyl phosphate; Uracil; L-Valine; Xanthine; D-Xylose.
Boundary reactions, extracellular space, both ways: Biotin; Calcium; Chloride; CO2; Co2+; Cu2+; Fe2+; Folate; H+; H2; H2O; potassium; magnesium; Mn2+; Molybdate; Sodium; Ammonium; nickel; Phosphate; Riboflavin; Sulfate; Thiamin; Zinc.
Boundary reactions, [, leaves the system: Formate; D-Galacturonate; D-Glucuronate; Maltotriose; Pyruvate; Taurine.